Pyrimidine metabolism in Lacticaseibacillus casei
Subsystem of Lactobacillus casei strain BM-LC14617 (Tjmoutinho/Lactobacillus), a genome-scale metabolic model of Lacticaseibacillus casei. It holds 45 reactions and 40 genes.
The model file names no subsystems; reactions are grouped by the subsystem or pathway that their identifiers have in BiGG, VMH, KEGG or MetaCyc, so a group may be only a fragment of its pathway.

- ATP + CMP + H+ <=> ADP + CDP in the cytosol. ATP:CMP phosphotransferase (EC 2.7.4.14, 2.7.4.25), encoded by 1582__SBML_DOT1SBML_DOT__peg_._2782.
- CDP + trdrd => H2O + dCDP + trdox in the cytosol. 2'-Deoxycytidine diphosphate:oxidized-thioredoxin 2'-oxidoreductase (EC 1.17.4.1), encoded by 1582__SBML_DOT1SBML_DOT__peg_._1154 and 1582__SBML_DOT1SBML_DOT__peg_._2509 and 1582__SBML_DOT1SBML_DOT__peg_._2510.
- ATP + dCDP <=> ADP + dCTP in the cytosol. ATP:dCDP phosphotransferase (EC 2.7.4.6), encoded by 1582__SBML_DOT1SBML_DOT__peg_._1163.
- 2 H2O + dCTP <=> PPi + NH3 + H+ + dUMP in the cytosol. dCTP aminohydrolase (dUMP-forming) (EC 3.5.4.30), encoded by 1582__SBML_DOT1SBML_DOT__peg_._1497.
- ATP + Deoxyuridine <=> ADP + H+ + dUMP in the cytosol. ATP:deoxyuridine 5'-phosphotransferase (EC 2.7.1.21), encoded by 1582__SBML_DOT1SBML_DOT__peg_._2374.
- ATP + H+ + dUMP <=> ADP + dUDP in the cytosol. ATP:dUMP phosphotransferase (EC 2.7.4.4, 2.7.4.9), encoded by 1582__SBML_DOT1SBML_DOT__peg_._1354.
- ATP + dUDP <=> ADP + dUTP in the cytosol. ATP:dUDP phosphotransferase (EC 2.7.4.6), encoded by 1582__SBML_DOT1SBML_DOT__peg_._1163.
- H2O + dUTP => PPi + 2 H+ + dUMP in the cytosol. dUTP nucleotidohydrolase (EC 3.6.1.19, 3.6.1.23), encoded by 1582__SBML_DOT1SBML_DOT__peg_._2152 or 1582__SBML_DOT1SBML_DOT__peg_._588.
- 5-10-Methylenetetrahydrofolate + dUMP => dTMP + Dihydrofolate in the cytosol. 5,10-Methylenetetrahydrofolate:dUMP C-methyltransferase (EC 2.1.1.45), encoded by 1582__SBML_DOT1SBML_DOT__peg_._2773.
- ATP + Thymidine <=> ADP + H+ + dTMP in the cytosol. ATP:thymidine 5'-phosphotransferase (EC 2.7.1.21), encoded by 1582__SBML_DOT1SBML_DOT__peg_._2374.
- ATP + H+ + dTMP <=> ADP + dTDP in the cytosol. ATP:dTMP phosphotransferase (EC 2.7.4.12, 2.7.4.13, 2.7.4.9), encoded by 1582__SBML_DOT1SBML_DOT__peg_._394.
- ATP + dTDP <=> ADP + TTP in the cytosol. ATP:dTDP phosphotransferase (EC 2.7.4.6), encoded by 1582__SBML_DOT1SBML_DOT__peg_._1163.
- ATP + H+ + dCMP <=> ADP + dCDP in the cytosol. ATP:dCMP phosphotransferase (EC 2.7.4.14, 2.7.4.25), encoded by 1582__SBML_DOT1SBML_DOT__peg_._2782.
- NADPH + H+ + trdox <=> NADP + trdrd in the cytosol. NADPH:oxidized-thioredoxin oxidoreductase (EC 1.6.4.5, 1.8.1.9), encoded by 1582__SBML_DOT1SBML_DOT__peg_._1257 or 1582__SBML_DOT1SBML_DOT__peg_._546.
- CTP + trdrd => H2O + dCTP + trdox in the cytosol. 2'-Deoxyuridine 5'-triphosphate:oxydized-thioredoxin 2'-oxidoreductase (EC 1.17.4.2), encoded by 1582__SBML_DOT1SBML_DOT__peg_._2178.
- UTP + trdrd => H2O + dUTP + trdox in the cytosol. 2'-Deoxyuridine 5'-triphosphate:oxydized-thioredoxin 2'-oxidoreductase (EC 1.17.4.2), encoded by 1582__SBML_DOT1SBML_DOT__peg_._2178.
- UDP + trdrd => H2O + dUDP + trdox in the cytosol. 2'-Deoxyuridine 5'-diphosphate:oxidized-thioredoxin 2'-oxidoreductase (EC 1.17.4.1), encoded by 1582__SBML_DOT1SBML_DOT__peg_._1154 and 1582__SBML_DOT1SBML_DOT__peg_._2509 and 1582__SBML_DOT1SBML_DOT__peg_._2510.
- ATP + CDP <=> ADP + CTP in the cytosol. ATP:CDP phosphotransferase (EC 2.7.4.6), encoded by 1582__SBML_DOT1SBML_DOT__peg_._1163.
- ATP + NH3 + UTP <=> ADP + Phosphate + CTP + 2 H+ in the cytosol. UTP:ammonia ligase(ADP-forming) (EC 6.3.4.2), encoded by 1582__SBML_DOT1SBML_DOT__peg_._1395 or 1582__SBML_DOT1SBML_DOT__peg_._523.
- H2O + H+ + dCMP => NH3 + dUMP in the cytosol. dCMP aminohydrolase (EC 3.5.4.12), encoded by 1582__SBML_DOT1SBML_DOT__peg_._2497.
- H2O + S-Dihydroorotate <=> H+ + N-Carbamoyl-L-aspartate in the cytosol. (S)-Dihydroorotate amidohydrolase (EC 3.5.2.3), encoded by 1582__SBML_DOT1SBML_DOT__peg_._2526.
- ITP + Cytidine <=> CMP + H+ + IDP in the cytosol. ITP:cytidine 5'-phosphotransferase (EC 2.7.1.48), encoded by 1582__SBML_DOT1SBML_DOT__peg_._2782.
- ITP + Uridine <=> H+ + IDP + UMP in the cytosol. ITP:uridine 5'-phosphotransferase (EC 2.7.1.48), encoded by 1582__SBML_DOT1SBML_DOT__peg_._2579.
- GTP + Uridine <=> GDP + H+ + UMP in the cytosol. GTP:uridine 5'-phosphotransferase (EC 2.7.1.48), encoded by 1582__SBML_DOT1SBML_DOT__peg_._2579.
- ATP + H+ + UMP <=> ADP + UDP in the cytosol. ATP:UMP phosphotransferase (EC 2.7.4.14, 2.7.4.22, 2.7.4.4), encoded by 1582__SBML_DOT1SBML_DOT__peg_._3008 or 1582__SBML_DOT1SBML_DOT__peg_._1354.
- ATP + Uridine <=> ADP + H+ + UMP in the cytosol. ATP:uridine 5'-phosphotransferase (EC 2.7.1.48), encoded by 1582__SBML_DOT1SBML_DOT__peg_._2579.
- GTP + Cytidine <=> GDP + CMP + H+ in the cytosol. GTP:cytidine 5'-phosphotransferase (EC 2.7.1.-, 2.7.1.48), encoded by 1582__SBML_DOT1SBML_DOT__peg_._2579.
- H2O + 2',3'-Cyclic CMP => H+ + 3'-CMP in the cytosol. 2',3'-Cyclic CMP 3'-nucleotidohydrolase (EC 3.1.4.16), encoded by 1582__SBML_DOT1SBML_DOT__peg_._2801.
- H2O + 2',3'-Cyclic UMP => H+ + 3'-UMP in the cytosol. 2',3'-Cyclic UMP 3'-nucleotidohydrolase (EC 3.1.4.16), encoded by 1582__SBML_DOT1SBML_DOT__peg_._2801.
- H2O + 2 ATP + L-Glutamine + H2CO3 => 2 ADP + Phosphate + L-Glutamate + 2 H+ + Carbamoylphosphate in the cytosol. hydrogen-carbonate:L-glutamine amido-ligase (ADP-forming, carbamate-phosphorylating) (EC 6.3.5.5), encoded by (1582__SBML_DOT1SBML_DOT__peg_._2528 or 1582__SBML_DOT1SBML_DOT__peg_._2529 or 1582__SBML_DOT1SBML_DOT__peg_._2530) and 1582__SBML_DOT1SBML_DOT__peg_._2527.
- L-Aspartate + Carbamoylphosphate => Phosphate + H+ + N-Carbamoyl-L-aspartate in the cytosol. Carbamoyl-phosphate:L-aspartate carbamoyltransferase (EC 2.1.3.2), encoded by 1582__SBML_DOT1SBML_DOT__peg_._2525.
- ATP + Cytidine <=> ADP + CMP + H+ in the cytosol. ATP:cytidine 5'-phosphotransferase (EC 2.7.1.-, 2.7.1.213, 2.7.1.48), encoded by 1582__SBML_DOT1SBML_DOT__peg_._2579.
- H2O + H+ + Deoxycytidine => NH3 + Deoxyuridine in the cytosol. Deoxycytidine aminohydrolase (EC 3.5.4.14, 3.5.4.5), encoded by 1582__SBML_DOT1SBML_DOT__peg_._1497 or 1582__SBML_DOT1SBML_DOT__peg_._1364.
- Phosphate + Deoxyuridine <=> Uracil + deoxyribose-1-phosphate in the cytosol. deoxyuridine:orthophosphate 2-deoxy-D-ribosyltransferase (EC 2.4.2.1, 2.4.2.23, 2.4.2.3), encoded by (1582__SBML_DOT1SBML_DOT__peg_._1134 or 1582__SBML_DOT1SBML_DOT__peg_._1746) or 1582__SBML_DOT1SBML_DOT__peg_._1856.
- Uracil + ribose-5-phosphate => H2O + Pseudouridine 5'-phosphate in the cytosol. uracil hydro-lyase (adding D-ribose 5-phosphate;pseudouridine-5'-phosphate-forming) (EC 3.2.-.-, 4.2.1.70), encoded by 1582__SBML_DOT1SBML_DOT__peg_._2521 and 1582__SBML_DOT1SBML_DOT__peg_._2565 and 1582__SBML_DOT1SBML_DOT__peg_._2788.
- Uracil + PRPP => PPi + H+ + UMP in the cytosol. UMP:diphosphate phospho-alpha-D-ribosyltransferase (EC 2.4.2.9), encoded by 1582__SBML_DOT1SBML_DOT__peg_._2369 and 1582__SBML_DOT1SBML_DOT__peg_._2523.
- Phosphate + Uridine <=> Uracil + Ribose 1-phosphate in the cytosol. Uridine:phosphate alpha-D-ribosyltransferase (EC 2.4.2.2, 2.4.2.3), encoded by 1582__SBML_DOT1SBML_DOT__peg_._1856.
- Phosphate + Cytidine <=> Cytosine + Ribose 1-phosphate in the cytosol. Cytidine:orthophosphate alpha-D-ribosyltransferase (EC 2.4.2.2), encoded by 1582__SBML_DOT1SBML_DOT__peg_._1856.
- O2 + S-Dihydroorotate => H2O2 + Orotate in the cytosol. (S)-dihydroorotate:fumarate oxidoreductase (EC 1.3.3.1, 1.3.98.1), encoded by 1582__SBML_DOT1SBML_DOT__peg_._133.
- PRPP + Orotate => PPi + H+ + Orotidylic acid in the cytosol. Orotidine-5'-phosphate:diphosphate phospho-alpha-D-ribosyl-transferase (EC 2.4.2.10), encoded by 1582__SBML_DOT1SBML_DOT__peg_._2533 or 1582__SBML_DOT1SBML_DOT__peg_._151.
- H+ + Orotidylic acid => CO2 + UMP in the cytosol. orotidine-5'-phosphate carboxy-lyase (UMP-forming) (EC 4.1.1.23), encoded by 1582__SBML_DOT1SBML_DOT__peg_._2532.
- H2O + H+ + Cytidine => NH3 + Uridine in the cytosol. Cytidine aminohydrolase (EC 3.5.4.5), encoded by 1582__SBML_DOT1SBML_DOT__peg_._1497 or 1582__SBML_DOT1SBML_DOT__peg_._1364.
- ATP + UDP <=> ADP + UTP in the cytosol. ATP:UDP phosphotransferase (EC 2.7.4.6), encoded by 1582__SBML_DOT1SBML_DOT__peg_._1163.
- H2O + ATP + L-Glutamine + UTP => ADP + Phosphate + L-Glutamate + CTP + 2 H+ in the cytosol. UTP:L-glutamine amido-ligase (ADP-forming) (EC 6.3.4.2), encoded by 1582__SBML_DOT1SBML_DOT__peg_._1395 or 1582__SBML_DOT1SBML_DOT__peg_._523.
- UTP + Cytidine <=> UDP + CMP + H+ in the cytosol. UTP:cytidine 5'-phosphotransferase (EC 2.7.1.48), encoded by 1582__SBML_DOT1SBML_DOT__peg_._2579.